Exchange and demand reactions in an organism or community that the file does not name
Subsystem of E_coli_KTE31_388739.3_gf_NN (MGXlab/DNNGIOR), a genome-scale metabolic model of an organism or community that the file does not name. It holds 24 reactions.

Boundary reactions, extracellular space, both ways: L-Asparagine; Mg; Zn2+; Cobinamide; Cu2+; Co2+; K+; L-Valine; Heme; core oligosaccharide lipid A; L-Arginine; Thiamin; BIOT; Ca2+; Ubiquinone-8; Mn2+; FAD; Menaquinone 7; Calomide.

Boundary reactions, cytosol, leaves the system: S-Adenosyl-4-methylthio-2-oxobutanoate; Biomass.

Boundary reactions, cytosol, enters the system: RNA transcription; Protein biosynthesis; DNA replication.